PlantCoreMetabolism v2.0.0 (cropsinsilico/tissue-specific-FBA-models): oxidativeethanoldegradationIII
Organism: an organism or community that the file does not name
5 reactions.

1. RXN66-3:NIL, EC 1.2.1.3
   Acetaldehyde + NAD + H2O -> Acetate + NADH + 2 H+  (mitochondrion)

2. ACETATE--COA-LIGASE-RXN:acetate--CoA ligase, EC 6.2.1.1
   0.1 aATP + Acetate + 0.9 ATP + CO-A -> ACETYL-COA + AMP + 0.45 bPPI + 0.55 PPi + 0.55 H+  (plastid)

3. ACETATE--COA-LIGASE-RXN:acetate--CoA ligase, EC 6.2.1.1
   CO-A + 0.35 aATP + 0.65 ATP + Acetate -> 0.65 PPi + 0.35 aPPI + ACETYL-COA + AMP  (peroxisome)

4. RXN66-1:NIL, EC 1.11.1.6
   Ethanol + HYDROGEN-PEROXIDE -> 2 H2O + Acetaldehyde  (cytoplasm)

5. RXN66-3:NIL, EC 1.2.1.3
   H2O + Acetaldehyde + NAD -> 2 H+ + NADH + Acetate  (cytoplasm)